Ca_iYZ766_16-Jun-2014 (riyeyan/iCac-F1ATPase): Glycerolipid metabolism
Organism: Clostridium acetobutylicum ATCC 824
7 reactions and 14 genes.

1. 2 Acyl sn glycero 3 phosphocholine acylhydrolase, EC 3.1.1.5
   2-Acyl-sn-glycero-3-phosphocholine + 1.1738 H2O + 2.0463 H+ => 1.0869 Fatty acids + sn-Glycero-3-phosphocholine  (cytoplasm)
   Genes: CAC2246

2. Glycerol dehydrogenase, EC 1.1.1.6
   Glycerol + NAD+ => Glycerone + H+ + NADH  (cytoplasm)
   Genes: CAC1626

3. Dihydroxyacetone phosphotransferase, EC 2.7.1.121
   ATP + Glycerone => ADP + Glycerone phosphate + H+  (cytoplasm)
   Genes: CAC0708

4. Glycerol Kinase, EC 2.7.1.30
   ATP + Glycerol => ADP + sn-Glycerol 3-phosphate + H+  (cytoplasm)
   Genes: CAC1321

5. 1 2 Diacylglycerol 3 Glucosyltransferase, EC 2.4.1.157
   1,2-Diacyl-sn-glycerol + UDP-glucose <=> 3-D-Glucosyl-1,2-diacylglycerol + UDP  (cytoplasm)
   Genes: CAC2897

6. Hexosyltransferase, EC 2.4.1.-
   3-D-Glucosyl-1,2-diacylglycerol + UDP-glucose => Diglucosyl-diacylglycerol + UDP  (cytoplasm)
   Genes: CAC1691 or CAC2911 or CAC2907 or CAC3070 or CAC3066

7. Phosphatidylglycerol Membrane Oligosaccharide, EC 2.7.8.20
   Diglucosyl-diacylglycerol + Phosphatidylglycerol <=> 1,2-Diacyl-sn-glycerol + Glycerophosphoglycoglycerolipid  (cytoplasm)
   Genes: CAC2431 or CAC1434 or CAC2802 or CAC0888